One subsystem of B_wexlerae (DriesClose/Validation-PaRMMoSaHN), a genome-scale metabolic model of an organism or community that the file does not name: 8 reactions and 8 genes.

1. ATP:L-aspartate 4-phosphotransferase, EC 2.7.2.4
   ATP + L-Aspartate ⇌ ADP + 4-Phospho-L-aspartate  (cytosol)
   Genes: KMAKEL_11755
   KEGG R00480; MetaNetX MNXR96085

2. L-Aspartate-4-semialdehyde:NADP+ oxidoreductase (phosphorylating), EC 1.2.1.11
   Phosphate + NADP + L-Aspartate4-semialdehyde ⇌ H+ + NADPH + 4-Phospho-L-aspartate  (cytosol)
   Genes: KMAKEL_01320
   KEGG R02291; MetaNetX MNXR96039

3. L-Aspartate-4-semialdehyde hydro-lyase (adding pyruvate and cyclizing), EC 4.3.3.7, 4.2.1.52
   Pyruvate + L-Aspartate4-semialdehyde → H2O + H+ + (2S,4S)-4-Hydroxy-2,3,4,5-tetrahydrodipicolinate  (cytosol)
   Genes: KMAKEL_11685

4. 2,3,4,5-Tetrahydrodipicolinate:NAD+ oxidoreductase, EC 1.17.1.8, 1.3.1.26
   H+ + NADH + (2S,4S)-4-Hydroxy-2,3,4,5-tetrahydrodipicolinate → H2O + NAD + tetrahydrodipicolinate  (cytosol)
   Genes: KMAKEL_11690

5. 2,3,4,5-Tetrahydrodipicolinate:NADP+ oxidoreductase, EC 1.17.1.8, 1.3.1.26
   H+ + NADPH + (2S,4S)-4-Hydroxy-2,3,4,5-tetrahydrodipicolinate → H2O + NADP + tetrahydrodipicolinate  (cytosol)
   Genes: KMAKEL_11690

6. LL-2,6-Diaminoheptanedioate 2-epimerase, EC 5.1.1.7
   LL-2,6-Diaminopimelate ⇌ meso-2,6-Diaminopimelate  (cytosol)
   Genes: KMAKEL_11735 or KMAKEL_12710
   KEGG R02735; MetaNetX MNXR97143

7. meso-2,6-diaminoheptanedioate carboxy-lyase (L-lysine-forming), EC 4.1.1.20
   H+ + meso-2,6-Diaminopimelate → CO2 + L-Lysine  (cytosol)
   Genes: KMAKEL_00585
   KEGG R00451; MetaNetX MNXR97141

8. N-Succinyl-L-2,6-diaminoheptanedioate:2-oxoglutarate amino-transferase, EC 2.6.1.17
   2-Oxoglutarate + N-Succinyl-L-2,6-diaminopimelate ⇌ L-Glutamate + N-Succinyl-L-2-amino-6-oxopimelate  (cytosol)
   Genes: KMAKEL_05580
   KEGG R04475; MetaNetX MNXR104301

Subsystem: L-lysine biosynthesis I